Cardiolipin Biosynthesis CL(15:0/a-15:0/i-15:0/17:0) (SMP0222502)

Organism: Homo sapiens
Category: Metabolite Pathway / Metabolic

Summary
Cardiolipin (CL) is an important component of the inner mitochondrial membrane where it constitutes about 20% of the total lipid composition. It is essential for the optimal function of numerous enzymes that are involved in mitochondrial energy metabolism (Wikipedia). Cardiolipin biosynthesis occurs mainly in the mitochondria, but there also exists an alternative synthesis route for CDP-diacylglycerol that takes place in the endoplasmic reticulum. This second route may supplement this pathway. All membrane-localized enzymes are coloured dark green in the image. First, dihydroxyacetone phosphate (or glycerone phosphate) from glycolysis is used by the cytosolic enzyme glycerol-3-phosphate dehydrogenase [NAD(+)] to synthesize sn-glycerol 3-phosphate. Second, the mitochondrial outer membrane enzyme glycerol-3-phosphate acyltransferase esterifies an acyl-group to the sn-1 position of sn-glycerol 3-phosphate to form 1-acyl-sn-glycerol 3-phosphate (lysophosphatidic acid or LPA). Third, the enzyme 1-acyl-sn-glycerol-3-phosphate acyltransferase converts LPA into phosphatidic acid (PA or 1,2-diacyl-sn-glycerol 3-phosphate) by esterifying an acyl-group to the sn-2 position of the glycerol backbone. PA is then transferred to the inner mitochondrial membrane to continue cardiolipin synthesis. Fourth, magnesium-dependent phosphatidate cytidylyltransferase catalyzes the conversion of PA into CDP-diacylglycerol. Fifth, CDP-diacylglycerol--glycerol-3-phosphate 3-phosphatidyltransferase synthesizes phosphatidylglycerophosphate (PGP). Sixth, phosphatidylglycerophosphatase and protein-tyrosine phosphatase dephosphorylates PGP to form phosphatidylglycerol (PG). Last, cardiolipin synthase catalyzes the synthesis of cardiolipin by transferring a phosphatidyl group from a second CDP-diacylglycerol to PG. It requires a divalent metal cation cofactor.

Reactions among these elements
1. Dihydroxyacetone phosphate + NADH => Glycerol 3-phosphate + NAD; enzyme: Glycerol-3-phosphate dehydrogenase [NAD(+)], cytoplasmic (GPD1)
2. CDP-DG(15:0/15:0) + Glycerol 3-phosphate => PGP(15:0/15:0) + Cytidine monophosphate; enzyme: CDP-diacylglycerol--glycerol-3-phosphate 3-phosphatidyltransferase, mitochondrial

Proteins
Glycerol-3-phosphate dehydrogenase [NAD(+)], cytoplasmic (GPD1, P21695); 1-Acyl-sn-glycerol-3-phosphate acyltransferase epsilon (AGPAT5, Q9NUQ2); Phosphatidate cytidylyltransferase 2 (CDS2, O95674); CDP-diacylglycerol--glycerol-3-phosphate 3-phosphatidyltransferase, mitochondrial (PGS1, Q32NB8); Phosphatidylglycerophosphatase and protein-tyrosine phosphatase 1 (PTPMT1, Q8WUK0); Cardiolipin synthase (CRLS1, Q9UJA2); Glycerol-3-phosphate acyltransferase

Genes in the diagram
GPAM

Metabolites
CDP-DG(15:0/15:0); Coenzyme A; Cytidine monophosphate; Cytidine triphosphate; Dihydroxyacetone phosphate; Glycerol 3-phosphate; Hydrogen Ion; LysoPA(15:0/0:0); NAD; NADH; Oleoyl-CoA; PA(15:0/15:0); PG(16:0/16:0); PGP(15:0/15:0); Phosphate; Pyrophosphate; Tetradecanoyl-CoA ; Water

References
PMID 16678169, PMID 21173190, PMID 22409430, PMID 16460752, PMID 24549054, PMID 7772607, PMID 14702039, PMID 17974005